HMR_ecModel (SysBioChalmers/EnzymeConstrained_humanModels): Sulfur metabolism
Organism: an organism or community that the file does not name
4 reactions.
The model file names no subsystems; reactions are grouped by the subsystem or pathway that their identifiers have in BiGG, VMH, KEGG or MetaCyc, so a group may be only a fragment of its pathway.

1. HMR_3851
   3-sulfinylpyruvic acid + H2O => pyruvate + sulfite  (cytosol)

2. HMR_3866
   3-sulfinylpyruvic acid + H2O => pyruvate + sulfite  (mitochondria)

3. HMR_4188
   PAPS => activated sulphur + PAP  (cytosol)

4. (reversible) (HMR_4188_REV)
   activated sulphur + PAP => PAPS  (cytosol)